A KEGG organism pathway
Organism: Methylomusa anaerophila (Prokaryotes > Bacteria > other Bacillota > Methylomusa) (part 5 of 6)
Projected from a reference pathway through KEGG orthologs, so not all of it need apply to this organism.

## Further reactions
3-Oxopropanoate <=> beta-Alanine. beta-Alanine + 2-Oxoglutarate <=> 3-Oxopropanoate + L-Glutamate (R00908, EC 2.6.1.19). Catalysed by 4-aminobutyrate aminotransferase: argD_3; 4-aminobutyrate aminotransferase / (S)-3-amino-2-methylpropionate transaminase / 5-aminovalerate transaminase: davT.
Propanoyl-CoA <=> Propanoyl phosphate. Propanoyl-CoA + Orthophosphate <=> Propanoyl phosphate + CoA (R00921, EC 2.3.1.8). Catalysed by putative phosphotransacetylase: pduL.
Fumarate <=> L-Aspartate. L-Aspartate <=> Fumarate + Ammonia (R00490, EC 4.3.1.1). Catalysed by aspartate ammonia-lyase: fumC (MAMMFC1_01240).
L-Glutamate <=> L-Glutamine. L-Glutamine + H2O <=> L-Glutamate + Ammonia (R00256, EC 6.3.5.5). Catalysed by carbamoyl-phosphate synthase large subunit: carB; carbamoyl-phosphate synthase small subunit: carA.
2-Oxoglutaramate <=> 2-Oxoglutarate. 2-Oxoglutaramate + H2O <=> 2-Oxoglutarate + Ammonia (R00269, EC 3.5.1.3). Catalysed by omega-amidase: MAMMFC1_02177.
L-Glutamate <=> D-Glutamate (R00260, EC 5.1.1.3). Catalysed by glutamate racemase: murI (MAMMFC1_00647).
L-Glutamate <=> (S)-1-Pyrroline-5-carboxylate. (S)-1-Pyrroline-5-carboxylate + NAD+ + 2 H2O <=> L-Glutamate + NADH + H+ (R00707, EC 1.2.1.88). Catalysed by 1-pyrroline-5-carboxylate dehydrogenase: rocA1.
(4R)-4-Hydroxy-2-oxoglutarate <=> L-erythro-4-Hydroxyglutamate. L-erythro-4-Hydroxyglutamate + 2-Oxoglutarate <=> (4R)-4-Hydroxy-2-oxoglutarate + L-Glutamate (R05052, EC 2.6.1.1). Catalysed by aspartate aminotransferase: MAMMFC1_00528, MAMMFC1_00915.
L-erythro-4-Hydroxyglutamate <=> L-1-Pyrroline-3-hydroxy-5-carboxylate. L-1-Pyrroline-3-hydroxy-5-carboxylate + NAD+ + 2 H2O <=> L-erythro-4-Hydroxyglutamate + NADH + H+ (R04444, EC 1.2.1.88). Catalysed by 1-pyrroline-5-carboxylate dehydrogenase: rocA1.
L-erythro-4-Hydroxyglutamate <=> L-1-Pyrroline-3-hydroxy-5-carboxylate. L-1-Pyrroline-3-hydroxy-5-carboxylate + NADP+ + 2 H2O <=> L-erythro-4-Hydroxyglutamate + NADPH + H+ (R04445, EC 1.2.1.88). Catalysed by 1-pyrroline-5-carboxylate dehydrogenase: rocA1.
L-erythro-4-Hydroxyglutamate <=> L-4-Hydroxyglutamate semialdehyde. L-erythro-4-Hydroxyglutamate + NADH + H+ <=> L-4-Hydroxyglutamate semialdehyde + NAD+ + H2O (R05051, EC 1.2.1.88). Catalysed by 1-pyrroline-5-carboxylate dehydrogenase: rocA1.
Glyoxylate <=> Glycolate. Glycolate + Acceptor <=> Glyoxylate + Reduced acceptor (R00476, EC 1.1.99.14). Catalysed by glycolate dehydrogenase FAD-linked subunit: MAMMFC1_00554, MAMMFC1_00604; glycolate dehydrogenase iron-sulfur subunit: lutA_1, lutA_2.
Pyridoxine <=> Pyridoxine phosphate. ATP + Pyridoxine <=> ADP + Pyridoxine phosphate (R01909, EC 2.7.1.35). Catalysed by pyridoxine kinase: pdxK (MAMMFC1_00713).
Ammonia <=> Hydroxylamine. Ammonia + NAD+ + H2O <=> Hydroxylamine + NADH + H+ (R00143, EC 1.7.99.1). Catalysed by hydroxylamine reductase: hcp (MAMMFC1_01400).
Acetaldehyde <=> Acetate. Acetaldehyde + NAD+ + H2O <=> Acetate + NADH + H+ (R00710, EC 1.2.1.3). Catalysed by aldehyde dehydrogenase (NAD+): aldA.
(S)-Lactate <=> (R)-Lactate (R01450, EC 5.1.2.1). Catalysed by lactate racemase: MAMMFC1_01152.
Pyruvate <=> L-Cysteine. L-Cysteine + H2O <=> Hydrogen sulfide + Pyruvate + Ammonia (R00782, EC 4.4.1.1, 4.4.1.13). Catalysed by cystathionine gamma-lyase: metC_1; cysteine-S-conjugate beta-lyase: metC_2; cysteine-S-conjugate beta-lyase: patB_2, patB_3.
L-Cystine <=> Thiocysteine. L-Cystine + H2O <=> Pyruvate + Ammonia + Thiocysteine (R02408, EC 4.4.1.1, 4.4.1.13). Catalysed by cystathionine gamma-lyase: metC_1; cysteine-S-conjugate beta-lyase: metC_2; cysteine-S-conjugate beta-lyase: patB_2, patB_3.
L-Cysteate <=> 3-Sulfopyruvate. L-Cysteate + 2-Oxoglutarate <=> 3-Sulfopyruvate + L-Glutamate (R02433, EC 2.6.1.1). Catalysed by aspartate aminotransferase: MAMMFC1_00528, MAMMFC1_00915.
D-Alanine <=> D-Alanyl-D-alanine. ATP + 2 D-Alanine <=> ADP + Orthophosphate + D-Alanyl-D-alanine (R01150, EC 6.3.2.4). Catalysed by D-alanine-D-alanine ligase: ddlA (MAMMFC1_00584).
3-Sulfinylpyruvate <=> 3-Sulfino-L-alanine. 3-Sulfino-L-alanine + 2-Oxoglutarate <=> 3-Sulfinylpyruvate + L-Glutamate (R02619, EC 2.6.1.1). Catalysed by aspartate aminotransferase: MAMMFC1_00528, MAMMFC1_00915.
3-Sulfino-L-alanine <=> Sulfur dioxide. 3-Sulfino-L-alanine <=> L-Alanine + Sulfur dioxide (R00863, EC 4.1.1.12). Catalysed by aspartate 4-decarboxylase: asD (MAMMFC1_00109).
L-Cysteine + [Enzyme]-cysteine <=> [Enzyme]-S-sulfanylcysteine. [Enzyme]-cysteine + L-Cysteine <=> [Enzyme]-S-sulfanylcysteine + L-Alanine (R07460, EC 2.8.1.7). Catalysed by cysteine desulfurase: iscS_1 (MAMMFC1_00183), iscS_2 (MAMMFC1_03593).
2-Hydroxyethanesulfonate <=> Acetaldehyde. 2-Hydroxyethanesulfonate <=> Acetaldehyde + Sulfite (R12763, EC 4.4.1.38). Catalysed by isethionate sulfite-lyase: bssA_1 (MAMMFC1_01805), bssA_2 (MAMMFC1_01806); isethionate sulfite-lyase activating enzyme: bssD_1 (MAMMFC1_01807).
Mercaptopyruvate <=> L-Cysteine. L-Cysteine + 2-Oxoglutarate <=> Mercaptopyruvate + Glutamate (R00896, EC 2.6.1.1). Catalysed by aspartate aminotransferase: MAMMFC1_00528, MAMMFC1_00915.
Methylglyoxal <=> Hydroxyacetone. Methylglyoxal + NADPH + H+ <=> Hydroxyacetone + NADP+ (R02528, EC 1.1.1.-). Catalysed by NADP-dependent alcohol dehydrogenase: yqhD (MAMMFC1_00865).
Phosphoenolpyruvate <=> Pyruvate. Nucleoside triphosphate + Pyruvate <=> NDP + Phosphoenolpyruvate (R02320, EC 2.7.1.40). Catalysed by pyruvate kinase: pyk_1, ttuE, pyk_2.
Oxaloacetate <=> L-Aspartate. L-Aspartate + H2O + Oxygen <=> Oxaloacetate + Ammonia + Hydrogen peroxide (R00357, EC 1.4.3.16). Catalysed by L-aspartate oxidase: nadB_2.
Oxaloacetate <=> Pyruvate. Oxaloacetate + 2 Sodium cation <=> Pyruvate + CO2 + 2 Sodium cation (R12212, EC 7.2.4.2). Catalysed by oxaloacetate decarboxylase (Na+ extruding) subunit alpha: MAMMFC1_03343.
L-Threonine <=> L-Threonine O-3-phosphate. L-Threonine + ATP <=> L-Threonine O-3-phosphate + ADP (R06531, EC 2.7.1.177). Catalysed by L-threonine kinase: pduX (MAMMFC1_03994).
L-Threonine O-3-phosphate <=> D-1-Aminopropan-2-ol O-phosphate. L-Threonine O-3-phosphate <=> D-1-Aminopropan-2-ol O-phosphate + CO2 (R06530, EC 4.1.1.81). Catalysed by threonine-phosphate decarboxylase: cobD (MAMMFC1_03993).
5'-Methylthioadenosine <=> 5'-S-Methyl-5'-thioinosine. 5'-Methylthioadenosine + H2O <=> 5'-S-Methyl-5'-thioinosine + Ammonia (R09660, EC 3.5.4.31). Catalysed by 5-methylthioadenosine/S-adenosylhomocysteine deaminase: mtaD (MAMMFC1_03778).
Succinate semialdehyde <=> 2,4-Dihydroxyhept-2-enedioate. Succinate semialdehyde + Pyruvate <=> 2,4-Dihydroxyhept-2-enedioate (R01647, EC 4.1.2.52). Catalysed by 4-hydroxy-2-oxoheptanedioate aldolase: hpcH (MAMMFC1_00917).
(S)-Methylmalonate semialdehyde <=> Methylmalonate. (S)-Methylmalonate semialdehyde + NAD+ + H2O <=> Methylmalonate + NADH + H+ (R03869, EC 1.2.1.3). Catalysed by aldehyde dehydrogenase (NAD+): aldA.
(S)-Methylmalonate semialdehyde <=> L-3-Aminoisobutanoate. L-3-Aminoisobutanoate + 2-Oxoglutarate <=> (S)-Methylmalonate semialdehyde + L-Glutamate (R04188, EC 2.6.1.22). Catalysed by 4-aminobutyrate aminotransferase / (S)-3-amino-2-methylpropionate transaminase / 5-aminovalerate transaminase: davT.
L-Phenylalanine <=> 2-Phenylacetamide. L-Phenylalanine + Oxygen <=> 2-Phenylacetamide + CO2 (R00698, EC 1.11.1.21). Catalysed by catalase-peroxidase: katG (MAMMFC1_01760).
4-Coumaryl alcohol <=> p-Hydroxyphenyl lignin (R04007, EC 1.11.1.21). Catalysed by catalase-peroxidase: katG.
Coniferyl alcohol <=> Guaiacyl lignin (R02596, EC 1.11.1.21). Catalysed by catalase-peroxidase: katG.
Sinapyl alcohol <=> Syringyl lignin (R03919, EC 1.11.1.21). Catalysed by catalase-peroxidase: katG.
D-Fructose 6-phosphate <=> D-Fructose 1,6-bisphosphate. Diphosphate + D-Fructose 6-phosphate <=> Orthophosphate + D-Fructose 1,6-bisphosphate (R00764, EC 2.7.1.90). Catalysed by ATP-dependent phosphofructokinase / diphosphate-dependent phosphofructokinase: pfkA1.
GTP <=> Guanosine 3'-diphosphate 5'-triphosphate. ATP + GTP <=> AMP + Guanosine 3'-diphosphate 5'-triphosphate (R00429, EC 2.7.6.5). Catalysed by GTP diphosphokinase / guanosine-3',5'-bis(diphosphate) 3'-diphosphatase: relA_1 (MAMMFC1_03583).
Guanosine 3'-diphosphate 5'-triphosphate <=> Guanosine 3',5'-bis(diphosphate). Guanosine 3'-diphosphate 5'-triphosphate + H2O <=> Guanosine 3',5'-bis(diphosphate) + Orthophosphate (R03409, EC 3.6.1.11, 3.6.1.40). Catalysed by exopolyphosphatase / guanosine-5'-triphosphate,3'-diphosphate pyrophosphatase: ppx (MAMMFC1_01480), MAMMFC1_01481.
Guanosine 3',5'-bis(diphosphate) <=> GDP. Guanosine 3',5'-bis(diphosphate) + H2O <=> GDP + Diphosphate (R00336, EC 3.1.7.2). Catalysed by GTP diphosphokinase / guanosine-3',5'-bis(diphosphate) 3'-diphosphatase: relA_1.
GDP <=> GTP. GTP + Pyruvate <=> GDP + Phosphoenolpyruvate (R00430, EC 2.7.1.40). Catalysed by pyruvate kinase: pyk_1, ttuE, pyk_2.
Guanine <=> GMP. GMP + Diphosphate <=> Guanine + 5-Phospho-alpha-D-ribose 1-diphosphate (R01229, EC 2.4.2.8). Catalysed by hypoxanthine phosphoribosyltransferase: hpt (MAMMFC1_01928).
Xanthine <=> Xanthosine 5'-phosphate. Xanthosine 5'-phosphate + Diphosphate <=> Xanthine + 5-Phospho-alpha-D-ribose 1-diphosphate (R02142, EC 2.4.2.8). Catalysed by hypoxanthine phosphoribosyltransferase: hpt.
Xanthosine 5'-phosphate <=> Xanthosine. Xanthosine 5'-phosphate + H2O <=> Xanthosine + Orthophosphate (R02719, EC 3.1.3.5). Catalysed by 5'/3'-nucleotidase: surE; 2',3'-cyclic-nucleotide 2'-phosphodiesterase / 3'-nucleotidase / 5'-nucleotidase: yfkN_1.
Xanthosine <=> Xanthine. Xanthosine + Orthophosphate <=> Xanthine + alpha-D-Ribose 1-phosphate (R02297, EC 2.4.2.1). Catalysed by purine-nucleoside phosphorylase: punA.
dGTP <=> dGMP. dGTP + H2O <=> dGMP + Diphosphate (R01855, EC 3.6.1.-). Catalysed by XTP/dITP diphosphohydrolase: MAMMFC1_00639.
dGTP <=> Deoxyguanosine. dGTP + H2O <=> Deoxyguanosine + Triphosphate (R01856, EC 3.1.5.1). Catalysed by dGTPase: dgt_1 (MAMMFC1_01843), dgt_2 (MAMMFC1_03505).
Deoxyguanosine <=> dGMP. dGMP + H2O <=> Deoxyguanosine + Orthophosphate (R01968, EC 3.1.3.5, 3.1.3.89). Catalysed by 5'/3'-nucleotidase: surE; 2',3'-cyclic-nucleotide 2'-phosphodiesterase / 3'-nucleotidase / 5'-nucleotidase: yfkN_1; 5'-deoxynucleotidase: yfbR (MAMMFC1_01844).
Deoxyguanosine <=> Guanine. Deoxyguanosine + Orthophosphate <=> Guanine + 2-Deoxy-D-ribose 1-phosphate (R01969, EC 2.4.2.1). Catalysed by purine-nucleoside phosphorylase: punA.
GTP <=> dGTP. GTP + Formate <=> dGTP + CO2 + H2O (R11633, EC 1.1.98.6). Catalysed by ribonucleoside-triphosphate reductase (formate): nrdD (MAMMFC1_03958).
Tetrahydrofolate <=> Folinic acid. Folinic acid + L-Glutamate <=> Tetrahydrofolate + N-Formyl-L-glutamate (R03189, EC 2.1.2.5). Catalysed by glutamate formiminotransferase / 5-formyltetrahydrofolate cyclo-ligase: MAMMFC1_01798.
Folinic acid <=> 5,10-Methenyltetrahydrofolate. ATP + Folinic acid + H+ <=> ADP + Orthophosphate + 5,10-Methenyltetrahydrofolate (R02301, EC 6.3.3.2). Catalysed by glutamate formiminotransferase / 5-formyltetrahydrofolate cyclo-ligase: MAMMFC1_01798; 5-formyltetrahydrofolate cyclo-ligase: MAMMFC1_03575.
Tetrahydrofolate <=> 10-Formyltetrahydrofolate. L-Methionyl-tRNA + 10-Formyltetrahydrofolate <=> Tetrahydrofolate + N-Formylmethionyl-tRNA (R03940, EC 2.1.2.9). Catalysed by methionyl-tRNA formyltransferase: fmt (MAMMFC1_03738).
Tetrahydrofolate <=> 5,10-Methenyltetrahydrofolate. 5'-Phosphoribosylglycinamide + 5,10-Methenyltetrahydrofolate + H2O <=> 5'-Phosphoribosyl-N-formylglycinamide + Tetrahydrofolate (R04326, EC 2.1.2.2). Catalysed by phosphoribosylglycinamide formyltransferase 1: purN.
L-Methionine <=> Methanethiol. O-Acetyl-L-homoserine + Methanethiol <=> L-Methionine + Acetate (R00651, EC 2.5.1.49). Catalysed by O-acetylhomoserine (thiol)-lyase: mdeA_1 (MAMMFC1_00125), mdeA_2 (MAMMFC1_01598), mdeA_3 (MAMMFC1_02614).
P1,P4-Bis(5'-adenosyl)tetraphosphate <=> ADP. P1,P4-Bis(5'-adenosyl)tetraphosphate + H2O <=> 2 ADP (R00125, EC 3.6.1.41). Catalysed by bis(5'-nucleosyl)-tetraphosphatase (symmetrical): MAMMFC1_00368.
Adenosine <=> Adenine. Adenosine + Orthophosphate <=> Adenine + alpha-D-Ribose 1-phosphate (R01561, EC 2.4.2.1). Catalysed by purine-nucleoside phosphorylase: punA; purine-nucleoside/S-methyl-5'-thioadenosine phosphorylase / adenosine deaminase: MAMMFC1_03704.
AMP <=> Adenine. AMP + Diphosphate <=> Adenine + 5-Phospho-alpha-D-ribose 1-diphosphate (R00190, EC 2.4.2.7). Catalysed by adenine phosphoribosyltransferase: MAMMFC1_00195, apt (MAMMFC1_03582).
dATP <=> dADP. dATP + Pyruvate <=> dADP + Phosphoenolpyruvate (R01138, EC 2.7.1.40). Catalysed by pyruvate kinase: pyk_1, ttuE, pyk_2.
dADP <=> dAMP. ATP + dAMP <=> ADP + dADP (R01547, EC 2.7.4.3). Catalysed by adenylate kinase: adk.
dAMP <=> Deoxyadenosine. dAMP + H2O <=> Deoxyadenosine + Orthophosphate (R02088, EC 3.1.3.5, 3.1.3.89). Catalysed by 5'/3'-nucleotidase: surE; 2',3'-cyclic-nucleotide 2'-phosphodiesterase / 3'-nucleotidase / 5'-nucleotidase: yfkN_1; 5'-deoxynucleotidase: yfbR.
Deoxyadenosine <=> Adenine. Deoxyadenosine + Orthophosphate <=> Adenine + 2-Deoxy-D-ribose 1-phosphate (R02557, EC 2.4.2.1). Catalysed by purine-nucleoside phosphorylase: punA.
ATP <=> dATP. ATP + Formate <=> dATP + CO2 + H2O (R11634, EC 1.1.98.6). Catalysed by ribonucleoside-triphosphate reductase (formate): nrdD.
Sulfite <=> Hydrogen sulfide. Sulfite + 3 NADH + 3 H+ <=> Hydrogen sulfide + 3 NAD+ + 3 H2O (R10146). Catalysed by anaerobic sulfite reductase subunit C: asrC_1, asrC_2; anaerobic sulfite reductase subunit A: asrA; anaerobic sulfite reductase subunit B: asrB.
Cob(I)yrinate a,c diamide <=> Adenosyl cobyrinate a,c diamide. Cob(I)yrinate a,c diamide + ATP <=> Adenosyl cobyrinate a,c diamide + Triphosphate (R05220, EC 2.5.1.17). Catalysed by cob(I)alamin adenosyltransferase: yvqK_1, yvqK_2; cob(I)alamin adenosyltransferase: cobO_1, cobO_2.
1-(5'-Phosphoribosyl)-5-amino-4-imidazolecarboxamide <=> 5-Amino-4-imidazolecarboxyamide. 1-(5'-Phosphoribosyl)-5-amino-4-imidazolecarboxamide + Diphosphate <=> 5-Amino-4-imidazolecarboxyamide + 5-Phospho-alpha-D-ribose 1-diphosphate (R04378, EC 2.4.2.7). Catalysed by adenine phosphoribosyltransferase: MAMMFC1_00195, apt.
Hypoxanthine <=> Deoxyinosine. Deoxyinosine + Orthophosphate <=> Hypoxanthine + 2-Deoxy-D-ribose 1-phosphate (R02748, EC 2.4.2.1). Catalysed by purine-nucleoside phosphorylase: punA.
IMP <=> Hypoxanthine. IMP + Diphosphate <=> Hypoxanthine + 5-Phospho-alpha-D-ribose 1-diphosphate (R01132, EC 2.4.2.8). Catalysed by hypoxanthine phosphoribosyltransferase: hpt.
Dimethylallyl diphosphate <=> tRNA containing 6-isopentenyladenosine. Dimethylallyl diphosphate + tRNA adenine <=> Diphosphate + tRNA containing 6-isopentenyladenosine (R01122, EC 2.5.1.75). Catalysed by tRNA dimethylallyltransferase: miaA (MAMMFC1_03804).
D-Fructose <=> D-Fructose 6-phosphate. ATP + D-Fructose <=> ADP + D-Fructose 6-phosphate (R00760, EC 2.7.1.1). Catalysed by hexokinase: MAMMFC1_00508.
D-Fructose 1-phosphate <=> Glycerone phosphate. D-Fructose 1-phosphate <=> Glycerone phosphate + D-Glyceraldehyde (R02568, EC 4.1.2.13). Catalysed by fructose-bisphosphate aldolase, class II: fba_1, fba_2, fbaA.
beta-D-Glucose <=> beta-D-Glucose 6-phosphate. ATP + beta-D-Glucose <=> ADP + beta-D-Glucose 6-phosphate (R01600, EC 2.7.1.1). Catalysed by hexokinase: MAMMFC1_00508.
alpha-D-Glucose 6-phosphate <=> alpha-D-Glucose. Protein N(pi)-phospho-L-histidine + D-Glucose <=> Protein histidine + alpha-D-Glucose 6-phosphate (R02738, EC 2.7.1.199). Catalysed by sugar PTS system EIIA component: ptsG (MAMMFC1_03323).
CTP <=> CMP. CTP + H2O <=> CMP + Diphosphate (R00515, EC 3.6.1.-). Catalysed by nucleoside triphosphate pyrophosphatase: yhdE (MAMMFC1_00390).
CMP <=> Cytidine. CMP + H2O <=> Cytidine + Orthophosphate (R00511, EC 3.1.3.5). Catalysed by 5'/3'-nucleotidase: surE; 2',3'-cyclic-nucleotide 2'-phosphodiesterase / 3'-nucleotidase / 5'-nucleotidase: yfkN_1.
Cytidine <=> Uridine. Cytidine + H2O <=> Uridine + Ammonia (R01878, EC 3.5.4.5). Catalysed by cytidine deaminase: cdd (MAMMFC1_03495).
Cytidine <=> Cytosine. Cytidine + Orthophosphate <=> Cytosine + alpha-D-Ribose 1-phosphate (R02296, EC 2.4.2.2). Catalysed by pyrimidine-nucleoside phosphorylase: pdp.
CMP <=> Cytidine. ATP + Cytidine <=> ADP + CMP (R00513, EC 2.7.1.48). Catalysed by uridine kinase: thrS (MAMMFC1_03342).
CMP <=> Cytidine. UTP + Cytidine <=> UDP + CMP (R00516). Catalysed by uridine kinase: thrS.
CMP <=> Cytidine. GTP + Cytidine <=> GDP + CMP (R00517, EC 2.7.1.48). Catalysed by uridine kinase: thrS.
CMP <=> Cytidine. dATP + Cytidine <=> dADP + CMP (R01548). Catalysed by uridine kinase: thrS.
CMP <=> Cytidine. dGTP + Cytidine <=> dGDP + CMP (R02091). Catalysed by uridine kinase: thrS.
CMP <=> Cytidine. dCTP + Cytidine <=> dCDP + CMP (R02371). Catalysed by uridine kinase: thrS.
CMP <=> Cytidine. dUTP + Cytidine <=> dUDP + CMP (R02372). Catalysed by uridine kinase: thrS.
CDP <=> CMP. ATP + CMP <=> ADP + CDP (R00512, EC 2.7.4.25). Catalysed by CMP/dCMP kinase: cmk (MAMMFC1_03678).
dUDP <=> dUMP. ATP + dUMP <=> ADP + dUDP (R02098, EC 2.7.4.9). Catalysed by dTMP kinase: tmk.
dUMP <=> dCMP. dCMP + H2O <=> dUMP + Ammonia (R01663, EC 3.5.4.12). Catalysed by dCMP deaminase: MAMMFC1_01206.
dUTP <=> UTP. UTP + Formate <=> dUTP + CO2 + H2O (R11635, EC 1.1.98.6). Catalysed by ribonucleoside-triphosphate reductase (formate): nrdD.
CTP <=> dCTP. CTP + Formate <=> dCTP + CO2 + H2O (R11636, EC 1.1.98.6). Catalysed by ribonucleoside-triphosphate reductase (formate): nrdD.
L-Lysine <=> (2R,3R)-3-Methylornithine (R10010, EC 5.4.99.58). Catalysed by methylornithine synthase: bioB_2 (MAMMFC1_01955).
(2R,3R)-3-Methylornithine <=> (2R,3R)-3-Methylornithinyl-N6-lysine. L-Lysine + (2R,3R)-3-Methylornithine + ATP <=> (2R,3R)-3-Methylornithinyl-N6-lysine + Products of ATP breakdown (R10011, EC 6.3.2.59). Catalysed by 3-methylornithine--L-lysine ligase: MAMMFC1_01956.
(2R,3R)-3-Methylornithinyl-N6-lysine <=> (2R,3R)-3-Methylglutamyl-5-semialdehyde-N6-lysine. (2R,3R)-3-Methylornithinyl-N6-lysine + NAD+ + H2O <=> (2R,3R)-3-Methylglutamyl-5-semialdehyde-N6-lysine + Ammonia + NADH + H+ (R10012, EC 1.4.1.-). Catalysed by 3-methylornithyl-N6-L-lysine dehydrogenase: MAMMFC1_01957.
L-Serine <=> L-Cysteine. L-Serine + Hydrogen sulfide <=> L-Cysteine + H2O (R00891, EC 4.2.1.22). Catalysed by cystathionine beta-synthase: cbs.
L-Serine <=> 5,10-Methylenetetrahydromethanopterin. L-Serine + 5,6,7,8-Tetrahydromethanopterin <=> 5,10-Methylenetetrahydromethanopterin + Glycine + H2O (R09099, EC 2.1.2.1). Catalysed by glycine hydroxymethyltransferase: glyA.
Uroporphyrinogen I <=> Coproporphyrinogen I. Uroporphyrinogen I <=> Coproporphyrinogen I + 4 CO2 (R04972, EC 4.1.1.37). Catalysed by uroporphyrinogen decarboxylase: hemE_1, hemE_2, hemE_3, hemE_4, hemE_5.
Protoporphyrin <=> Magnesium protoporphyrin. ATP + Protoporphyrin + Magnesium cation + H2O <=> ADP + Orthophosphate + Magnesium protoporphyrin + 2 H+ (R03877, EC 6.6.1.1). Catalysed by magnesium chelatase subunit D: bchI_2 (MAMMFC1_00050), bchI_3 (MAMMFC1_02523), bchI_6 (MAMMFC1_02849); magnesium chelatase subunit I: bchI_1 (MAMMFC1_00049), bchI_4 (MAMMFC1_02524), bchI_5 (MAMMFC1_02848).
Hydroxyproline <=> L-1-Pyrroline-3-hydroxy-5-carboxylate. Hydroxyproline + NAD+ <=> L-1-Pyrroline-3-hydroxy-5-carboxylate + NADH + H+ (R03291, EC 1.5.1.2). Catalysed by pyrroline-5-carboxylate reductase: proC.
Hydroxyproline <=> L-1-Pyrroline-3-hydroxy-5-carboxylate. Hydroxyproline + NADP+ <=> L-1-Pyrroline-3-hydroxy-5-carboxylate + NADPH + H+ (R03293, EC 1.5.1.2). Catalysed by pyrroline-5-carboxylate reductase: proC.
Hydroxyproline <=> (S)-1-Pyrroline-5-carboxylate. Hydroxyproline <=> (S)-1-Pyrroline-5-carboxylate + H2O (R11819, EC 4.2.1.172). Catalysed by trans-4-hydroxy-L-proline dehydratase: bssA_3 (MAMMFC1_02761).
alpha-D-Ribose 1-phosphate <=> D-Ribose 5-phosphate (R01057, EC 5.4.2.2, 5.4.2.7). Catalysed by phosphoglucomutase: pgm; phosphopentomutase: deoB (MAMMFC1_03646); phosphomannomutase / phosphoglucomutase: algC_1.
UMP <=> UTP. UTP + H2O <=> UMP + Diphosphate (R00662, EC 3.6.1.-). Catalysed by nucleoside triphosphate pyrophosphatase: yhdE.
UMP <=> Uridine. UMP + H2O <=> Uridine + Orthophosphate (R00963, EC 3.1.3.5). Catalysed by 5'/3'-nucleotidase: surE; 2',3'-cyclic-nucleotide 2'-phosphodiesterase / 3'-nucleotidase / 5'-nucleotidase: yfkN_1.
UMP <=> Uracil. UMP + Diphosphate <=> Uracil + 5-Phospho-alpha-D-ribose 1-diphosphate (R00966, EC 2.4.2.9). Catalysed by uracil phosphoribosyltransferase: upp (MAMMFC1_02188); pyrimidine operon attenuation protein / uracil phosphoribosyltransferase: pyrR (MAMMFC1_03724).
UMP <=> Uridine. UTP + Uridine <=> UDP + UMP (R00967). Catalysed by uridine kinase: thrS.
UMP <=> Uridine. GTP + Uridine <=> GDP + UMP (R00968, EC 2.7.1.48). Catalysed by uridine kinase: thrS.
UMP <=> Uridine. ITP + Uridine <=> IDP + UMP (R00970). Catalysed by uridine kinase: thrS.
UMP <=> Uridine. dGTP + Uridine <=> dGDP + UMP (R01880). Catalysed by uridine kinase: thrS.
UMP <=> Uridine. dTTP + Uridine <=> dTDP + UMP (R02097). Catalysed by uridine kinase: thrS.
UMP <=> Uridine. dCTP + Uridine <=> dCDP + UMP (R02327). Catalysed by uridine kinase: thrS.
UMP <=> Uridine. dUTP + Uridine <=> dUDP + UMP (R02332). Catalysed by uridine kinase: thrS.
Thiamin diphosphate <=> Thiamin monophosphate. Thiamin diphosphate + H2O <=> Thiamin monophosphate + Orthophosphate (R00615, EC 3.6.1.-). Catalysed by ribosome biogenesis GTPase / thiamine phosphate phosphatase: rsgA.
Thiamin diphosphate <=> Thiamin triphosphate. Thiamin diphosphate + ADP <=> Thiamin triphosphate + AMP (R11319, EC 2.7.4.3). Catalysed by adenylate kinase: adk.
1-Phosphatidyl-D-myo-inositol <=> Inositol 1-phosphate. 1-Phosphatidyl-D-myo-inositol + H2O <=> Inositol 1-phosphate + 1,2-Diacyl-sn-glycerol (R03332, EC 3.1.4.3). Catalysed by phospholipase C: MAMMFC1_01916.
Menaquinone <=> Menaquinol. Menaquinone + H+ + NADH <=> Menaquinol + NAD+ (R02964, EC 1.6.5.2). Catalysed by NAD(P)H dehydrogenase (quinone): pnpB_1 (MAMMFC1_01766), pnpB_2 (MAMMFC1_02700).
Links Ubiquinol and Ubiquinone. 2 Ubiquinol + Oxygen + 4 H+ <=> 2 Ubiquinone + 2 H2O + 4 H+ (R11325, EC 7.1.1.7). Catalysed by cytochrome bd ubiquinol oxidase subunit I: cydA_1 (MAMMFC1_01015), cydA_2 (MAMMFC1_02684); cytochrome bd ubiquinol oxidase subunit II: cydB_1 (MAMMFC1_01014), cydB_2 (MAMMFC1_02685).
Carboxynorspermidine <=> Norspermidine. Carboxynorspermidine <=> Norspermidine + CO2 (R09082, EC 4.1.1.96). Catalysed by carboxynorspermidine decarboxylase: nspC (MAMMFC1_00820).
meso-2,6-Diaminoheptanedioate <=> UDP-N-acetylmuramoyl-L-alanyl-gamma-D-glutamyl-meso-2,6-diaminopimelate. ATP + UDP-N-acetylmuramoyl-L-alanyl-D-glutamate + meso-2,6-Diaminoheptanedioate <=> ADP + Orthophosphate + UDP-N-acetylmuramoyl-L-alanyl-gamma-D-glutamyl-meso-2,6-diaminopimelate (R02788, EC 6.3.2.13). Catalysed by UDP-N-acetylmuramoyl-L-alanyl-D-glutamate--2,6-diaminopimelate ligase: murE_1 (MAMMFC1_01876), murE_2 (MAMMFC1_03978).
UDP-N-acetylmuramoyl-L-alanyl-gamma-D-glutamyl-meso-2,6-diaminopimelate <=> UDP-N-acetylmuramoyl-L-alanyl-D-glutamyl-6-carboxy-L-lysyl-D-alanyl-D-alanine. ATP + UDP-N-acetylmuramoyl-L-alanyl-gamma-D-glutamyl-meso-2,6-diaminopimelate + D-Alanyl-D-alanine <=> ADP + Orthophosphate + UDP-N-acetylmuramoyl-L-alanyl-D-glutamyl-6-carboxy-L-lysyl-D-alanyl-D-alanine (R04617, EC 6.3.2.10). Catalysed by UDP-N-acetylmuramoyl-tripeptide--D-alanyl-D-alanine ligase: murF (MAMMFC1_03977).
UDP-N-acetylmuramoyl-L-alanyl-D-glutamyl-6-carboxy-L-lysyl-D-alanyl-D-alanine <=> Undecaprenyl-diphospho-N-acetylmuramoyl-L-alanyl-D-glutamyl-meso-2,6-diaminopimeloyl-D-alanyl-D-alanine. UDP-N-acetylmuramoyl-L-alanyl-D-glutamyl-6-carboxy-L-lysyl-D-alanyl-D-alanine + di-trans,poly-cis-Undecaprenyl phosphate <=> UMP + Undecaprenyl-diphospho-N-acetylmuramoyl-L-alanyl-D-glutamyl-meso-2,6-diaminopimeloyl-D-alanyl-D-alanine (R05630, EC 2.7.8.13). Catalysed by phospho-N-acetylmuramoyl-pentapeptide-transferase: mraY (MAMMFC1_03976).
Undecaprenyl-diphospho-N-acetylmuramoyl-L-alanyl-D-glutamyl-meso-2,6-diaminopimeloyl-D-alanyl-D-alanine <=> Undecaprenyl-diphospho-N-acetylmuramoyl-(N-acetylglucosamine)-L-alanyl-D-glutamyl-meso-2,6-diaminopimeloyl-D-alanyl-D-alanine. Undecaprenyl-diphospho-N-acetylmuramoyl-L-alanyl-D-glutamyl-meso-2,6-diaminopimeloyl-D-alanyl-D-alanine + UDP-N-acetyl-alpha-D-glucosamine <=> Undecaprenyl-diphospho-N-acetylmuramoyl-(N-acetylglucosamine)-L-alanyl-D-glutamyl-meso-2,6-diaminopimeloyl-D-alanyl-D-alanine + UDP (R05032, EC 2.4.1.227). Catalysed by UDP-N-acetylglucosamine--N-acetylmuramyl-(pentapeptide) pyrophosphoryl-undecaprenol N-acetylglucosamine transferase: murG (MAMMFC1_03973).
D-Glucuronolactone <=> D-Glucarate. D-Glucuronolactone + NAD+ + 2 H2O <=> D-Glucarate + NADH + H+ (R02957, EC 1.2.1.3). Catalysed by aldehyde dehydrogenase (NAD+): aldA.
O-Succinyl-L-homoserine <=> 2-Oxobutanoate. O-Succinyl-L-homoserine + H2O <=> 2-Oxobutanoate + Succinate + Ammonia (R00999, EC 2.5.1.48). Catalysed by cystathionine gamma-synthase: mccB.
O-Succinyl-L-homoserine <=> L-Homocysteine. O-Succinyl-L-homoserine + Hydrogen sulfide <=> L-Homocysteine + Succinate (R01288, EC 2.5.1.48). Catalysed by cystathionine gamma-synthase: mccB.
Adenosyl cobyrinate hexaamide <=> Adenosyl cobinamide. Adenosyl cobyrinate hexaamide + (R)-1-Aminopropan-2-ol <=> Adenosyl cobinamide + H2O (R05226, EC 3.5.1.90). Catalysed by adenosylcobinamide hydrolase: MAMMFC1_02847.
Indole-3-acetaldehyde <=> Indole-3-acetate. Indole-3-acetaldehyde + NAD+ + H2O <=> Indole-3-acetate + NADH + H+ (R02678, EC 1.2.1.3). Catalysed by aldehyde dehydrogenase (NAD+): aldA.
3-Hydroxyanthranilate <=> Cinnavalininate. 2 3-Hydroxyanthranilate + 4 Oxygen <=> Cinnavalininate + 2 Superoxide + 2 Hydrogen peroxide + 2 H+ (R02670, EC 1.11.1.21, 1.11.1.6). Catalysed by catalase: katE (MAMMFC1_02471); catalase-peroxidase: katG.
Nicotinate D-ribonucleotide <=> Nicotinate. Nicotinate D-ribonucleotide + Diphosphate + ADP + Orthophosphate <=> Nicotinate + 5-Phospho-alpha-D-ribose 1-diphosphate + ATP + H2O + H+ (R01724, EC 6.3.4.21). Catalysed by nicotinate phosphoribosyltransferase: pncB1 (MAMMFC1_03913).
Nicotinate D-ribonucleotide <=> Deamino-NAD+. Deamino-NAD+ + H2O <=> AMP + Nicotinate D-ribonucleotide (R03004, EC 3.6.1.22). Catalysed by NAD+ diphosphatase: nudC (MAMMFC1_01665).
Nicotinate D-ribonucleotide <=> Nicotinate D-ribonucleoside. Nicotinate D-ribonucleotide + H2O <=> Nicotinate D-ribonucleoside + Orthophosphate (R03346, EC 3.1.3.5). Catalysed by 5'/3'-nucleotidase: surE; 2',3'-cyclic-nucleotide 2'-phosphodiesterase / 3'-nucleotidase / 5'-nucleotidase: yfkN_1.
Nicotinate D-ribonucleoside <=> Nicotinate. Nicotinate D-ribonucleoside + Orthophosphate <=> Nicotinate + alpha-D-Ribose 1-phosphate + H+ (R02295, EC 2.4.2.1). Catalysed by purine-nucleoside phosphorylase: punA.
NAD+ <=> NADP+. ATP + NAD+ <=> ADP + NADP+ (R00104, EC 2.7.1.23). Catalysed by NAD+ kinase: ppnK (MAMMFC1_03634).
dGDP <=> dGTP. dGTP + Pyruvate <=> dGDP + Phosphoenolpyruvate (R01858, EC 2.7.1.40). Catalysed by pyruvate kinase: pyk_1, ttuE, pyk_2.
dGDP <=> dGMP. ATP + dGMP <=> ADP + dGDP (R02090, EC 2.7.4.8). Catalysed by guanylate kinase: gmk_1, gmk_2.
dCDP <=> dCMP. ATP + dCMP <=> ADP + dCDP (R01665, EC 2.7.4.25). Catalysed by CMP/dCMP kinase: cmk.
1,4-beta-D-Mannan <=> D-Mannose. 1,4-beta-D-Mannan + (n-1) H2O <=> n D-Mannose (R01332, EC 3.2.1.78). Catalysed by mannan endo-1,4-beta-mannosidase: celH (MAMMFC1_01858).
L-Alanine <=> Pyruvate. L-Alanine + NAD+ + H2O <=> Pyruvate + Ammonia + NADH + H+ (R00396, EC 1.4.1.1). Catalysed by alanine dehydrogenase: ald (MAMMFC1_01447).
L-Alanine <=> L-Aspartate. L-Aspartate <=> L-Alanine + CO2 (R00397, EC 4.1.1.12). Catalysed by aspartate 4-decarboxylase: asD.
L-Alanine <=> D-Alanine (R00401, EC 5.1.1.1). Catalysed by alanine racemase: alr (MAMMFC1_01446).
Formylmethanofuran <=> Formate. Formylmethanofuran + H2O <=> Formate + Methanofuran (R08060, EC 1.2.7.12). Catalysed by formylmethanofuran dehydrogenase subunit E: MAMMFC1_00019.
Formate <=> CO2. Formate + NAD+ <=> H+ + CO2 + NADH (R00519, EC 1.17.1.9). Catalysed by formate dehydrogenase major subunit: gltD (MAMMFC1_00460); formate dehydrogenase subunit gamma: MAMMFC1_02410.
Indole <=> L-Tryptophan. L-Serine + Indole <=> L-Tryptophan + H2O (R00674, EC 4.2.1.20). Catalysed by tryptophan synthase alpha chain: trpA; tryptophan synthase beta chain: trpB_2; tryptophan synthase beta chain: trpB_1.
Pyridoxamine phosphate <=> Pyridoxamine. ATP + Pyridoxamine <=> ADP + Pyridoxamine phosphate (R02493, EC 2.7.1.35). Catalysed by pyridoxine kinase: pdxK.
O-Phospho-L-serine <=> L-Cysteine. O-Phospho-L-serine + Hydrogen sulfide <=> L-Cysteine + Orthophosphate (R07274, EC 2.5.1.47). Catalysed by cysteine synthase: cysK1_1, cysK1_2.
Thymine <=> Thymidine. Thymidine + Orthophosphate <=> Thymine + 2-Deoxy-D-ribose 1-phosphate (R01570, EC 2.4.2.2). Catalysed by pyrimidine-nucleoside phosphorylase: pdp.
dTTP <=> dTMP. dTTP + H2O <=> dTMP + Diphosphate (R11323, EC 3.6.1.-). Catalysed by nucleoside triphosphate pyrophosphatase: yhdE.
Thymidine <=> dTMP. dTMP + H2O <=> Thymidine + Orthophosphate (R01569, EC 3.1.3.5, 3.1.3.89). Catalysed by 5'/3'-nucleotidase: surE; 2',3'-cyclic-nucleotide 2'-phosphodiesterase / 3'-nucleotidase / 5'-nucleotidase: yfkN_1; 5'-deoxynucleotidase: yfbR.
Biotin <=> Biotinyl-5'-AMP. ATP + Biotin <=> Diphosphate + Biotinyl-5'-AMP (R01074, EC 6.3.4.15). Catalysed by BirA family transcriptional regulator, biotin operon repressor / biotin---[acetyl-CoA-carboxylase] ligase: birA (MAMMFC1_01972).
Biotinyl-5'-AMP <=> Holo-[carboxylase]. Biotinyl-5'-AMP + Apo-[carboxylase] <=> AMP + Holo-[carboxylase] (R05145, EC 6.3.4.15). Catalysed by BirA family transcriptional regulator, biotin operon repressor / biotin---[acetyl-CoA-carboxylase] ligase: birA.
HCO3- <=> CO2. HCO3- + H+ <=> CO2 + H2O (R10092, EC 4.2.1.1). Catalysed by carbonic anhydrase: mtcA2 (MAMMFC1_00603), MAMMFC1_02081.

The pathway described above: Metabolic pathways - Methylomusa anaerophila
KEGG pathway mana01100
